Phenylalanine metabolism in Corynebacterium ureicelerivorans
Subsystem of Corynebacterium_ureicelerivorans (opencobra/cobratoolbox), a genome-scale metabolic model of Corynebacterium ureicelerivorans. It holds 11 reactions and 10 genes.

reaction | equation | compartment | EC | gene rule | PMID
3-deoxy-D-arabino-heptulosonate 7-phosphate synthetase | D-Erythrose 4-phosphate + H2O + Phosphoenolpyruvate => 2-Dehydro-3-deoxy-D-arabino-heptonate 7-phosphate + phosphate | cytosol | 2.5.1.54 | unknown genes and g.244935.CDS.1393 | -
3-dehydroquinate synthase | 2-Dehydro-3-deoxy-D-arabino-heptonate 7-phosphate => 3-Dehydroquinate + phosphate | cytosol | 4.2.3.4 | g.244935.CDS.1746 | -
3-dehydroquinate dehydratase, irreversible | 3-Dehydroquinate => 3-Dehydroshikimate + H2O | cytosol | 4.2.1.10 | g.244935.CDS.1102 | -
shikimate dehydrogenase | 3-Dehydroshikimate + H+ + NADPH <=> NADP+ + Shikimate | cytosol | 1.1.1.25, 1.1.1.282 | g.244935.CDS.1158 | -
shikimate kinase | ATP + Shikimate => ADP + H+ + Shikimate 5-phosphate | cytosol | 2.7.1.71 | g.244935.CDS.1731 | -
3-phosphoshikimate 1-carboxyvinyltransferase | Phosphoenolpyruvate + Shikimate 5-phosphate <=> 5-O-(1-Carboxyvinyl)-3-phosphoshikimate + phosphate | cytosol | 2.5.1.19 | g.244935.CDS.811 | -
chorismate synthase | 5-O-(1-Carboxyvinyl)-3-phosphoshikimate => chorismate + phosphate | cytosol | 4.2.3.5 | g.244935.CDS.1625 | -
L-arogenate:2-oxoglutarate aminotransferase | L-Arogenate + Oxaloacetate <=> L-aspartate(1-) + Prephenate | cytosol | - | g.244935.CDS.693 | -
prephenate dehydratase | H+ + Prephenate => CO2 + H2O + keto-phenylpyruvate | cytosol | 4.2.1.51, 4.2.1.91 | g.244935.CDS.2084 | -
Phenylalanine Transaminase | 2-Oxoglutarate + L-phenylalanine <=> L-glutamate(1-) + keto-phenylpyruvate | cytosol | 2.6.1.1, 2.6.1.5, 2.6.1.57 | g.244935.CDS.693 and unknown gene | -
L-Phenylalanine Carboxy-Lyase | H+ + L-phenylalanine => CO2 + 2-phenylethanaminium | cytosol | 4.1.1.28, 4.1.1.53 | g.244935.CDS.503 | -